Cardiolipin Biosynthesis CL(12:0/14:1(11Z)/14:1(11Z)/20:1(13Z)) (SMP0005562, PW006360)

Organism: Saccharomyces cerevisiae
Category: Metabolite Pathway / Metabolic

Description
The biosynthesis of cardiolipin (CL) begins in the endoplasmic reticulum. Glycerone phosphate interacts with an NADPH resulting in the release of NADP and glycerol 3-phosphate. Glycerol 3-phosphate reacts with glycerol-3-phosphate O-acyltransferase resulting in the release of 1-acyl-sn-glycerol 3-phosphate (lysophosphatidic acid or LysoPA). The resulting compound reacts with an acyl-CoA via lysophosphatidate acyltransferase, resulting in the release of a phosphatidic acid (PA or 1,2-diacyl-sn-glycerol 3-phosphate). Phosphatidic acid is transported to the mitochondrial outer membrane. Once in, it gets transported into the mitochondrial inner membrane. The phosphatidic acid reacts with cytidine triphosphate through a phosphatidate cytidyltransferase resulting in the release of a CDP-diacylglycerol (CDP-DG). The resulting compound reacts with a glycerol 3-phosphate through a CDP-diacylglycerol-glycerol-3-phosphate 3-phosphatidyltransferase resulting in the release of cytidine monophosphate and phosphatidylglycerophosphate (PGP). PGP reacts with phosphatidylglycerophosphatase GEP4 resulting in the release of phosphatidylglycerol (PG). PG reacts with a CDP-DG through a cardiolipin synthase resulting in the release of CL and cytidine monophosphate. Cardiolipin remodelling begins with the removal of an acyl chain to form 1-monolysocardiolipin (1-MLCL) via the lipase Cld1p. This is followed by the enzyme Taz1p transferring an acyl chain from a phospholipid (e.g. phosphatidylcholine) to reform cardiolipin.

Proteins
Glycerol-3-phosphate O-acyltransferase 2 (GPT2, P36148); Glycerol-3-phosphate O-acyltransferase 1 (SCT1, P32784); acyl-CoA:lyso-phospholipid acyltransferase (ALE1, Q08548); Probable 1-acyl-sn-glycerol-3-phosphate acyltransferase (SLC1, P33333); Lipase 4 (TGL4, P36165); Lysophosphatidic acid:oleoyl-CoA acyltransferase 1 (LOA1, Q06508); Lipase 5 (TGL5, Q12043); CDP-diacylglycerol--glycerol-3-phosphate 3-phosphatidyltransferase (PGS1, P25578); Phosphatidate cytidylyltransferase, mitochondrial (TAM41, P53230); Phosphatidylglycerophosphatase GEP4, mitochondrial (GEP4, P38812); Protein UPS1, mitochondrial (UPS1, Q05776); Mitochondrial distribution and morphology protein 34 (MDM34, P53083); Phosphatidate cytidylyltransferase (CDS1, P38221); Mitochondrial distribution and morphology protein 35 (MDM35, O60200); Maintenance of mitochondrial morphology protein 1 (MMM1, P41800); Mitochondrial distribution and morphology protein 10 (MDM10, P18409); Mitochondrial distribution and morphology protein 12 (MDM12, Q92328); Cardiolipin synthase (CMP-forming) (CRD1, Q07560); lipase Cldp1 (CENPK1137D_3078, N1P9W4); transacylase Taz1p (CENPK1137D_1833, N1NWI7)

Metabolites
(2E)-Hexadecenoyl-CoA; 1-MLCL(0:0/16:0/16:0/16:0); 1-palmitoylglycerol 3-phosphate; 2-MLCL(16:0/16:0/16:0/0:0); CDP-DG(12:0/14:1(11Z)); CDP-DG(14:1(11Z)/20:1(13Z)); CL(12:0/14:1(11Z)/14:1(11Z)/20:1(13Z)); Coenzyme A; Cytidine monophosphate; Cytidine triphosphate; Glycerol 3-phosphate; Glycerone phosphate; Hydrogen Ion; NADP; NADPH; PA(12:0/14:1(11Z)); PG(16:0/16:0); PGP(16:0/16:0); Palmityl-CoA; Phosphate; Pyrophosphate; Water

Reactions
1. Hydrogen Ion + Glycerone phosphate + NADPH => NADP + Glycerol 3-phosphate
2. (2E)-Hexadecenoyl-CoA + Glycerol 3-phosphate => Coenzyme A + 1-palmitoylglycerol 3-phosphate; enzyme: Glycerol-3-phosphate O-acyltransferase (GPT2, SCT1)
3. Palmityl-CoA + 1-palmitoylglycerol 3-phosphate => Coenzyme A + PA(12:0/14:1(11Z)); enzyme: oleoyl-CoA: lysophosphatidate acyltransferase (LOA1, ALE1, TGL4, SLC1, TGL5)
4. Transport: PA(12:0/14:1(11Z)) [Endoplasmic Reticulum] => PA(12:0/14:1(11Z)) [Mitochondrial Outer Membrane]; transporter: ERMES COMPLEX (MMM1, MDM12, MDM10, MDM34)
5. Transport: PA(12:0/14:1(11Z)) [Mitochondrial Outer Membrane] => PA(12:0/14:1(11Z)) [Inner Membrane]; transporter: Ups1/Mdm35p heterodimer (UPS1, MDM35)
6. PA(12:0/14:1(11Z)) + Cytidine triphosphate + Hydrogen Ion => CDP-DG(12:0/14:1(11Z)) + Pyrophosphate; enzyme: Phosphatidate cytidylyltransferase (CDS1, TAM41); EC 2.7.7.41
7. CDP-DG(12:0/14:1(11Z)) + Glycerol 3-phosphate => Cytidine monophosphate + PGP(16:0/16:0) + Hydrogen Ion; enzyme: CDP-diacylglycerol--glycerol-3-phosphate 3-phosphatidyltransferase (PGS1); EC 2.7.8.5
8. Water + PGP(16:0/16:0) => PG(16:0/16:0) + Phosphate; enzyme: Phosphatidylglycerophosphatase GEP4, mitochondrial (GEP4); EC 3.1.3.27
9. PG(16:0/16:0) + CDP-DG(14:1(11Z)/20:1(13Z)) => Cytidine monophosphate + CL(12:0/14:1(11Z)/14:1(11Z)/20:1(13Z)) + Hydrogen Ion; enzyme: Cardiolipin synthase (CMP-forming) (CRD1); EC 2.7.8.41
10. CL(12:0/14:1(11Z)/14:1(11Z)/20:1(13Z)) => CL(12:0/14:1(11Z)/14:1(11Z)/20:1(13Z)) (the change is not specified)
11. CL(12:0/14:1(11Z)/14:1(11Z)/20:1(13Z)) => 1-MLCL(0:0/16:0/16:0/16:0); enzyme: lipase Cldp1 (CENPK1137D_3078)
12. 1-MLCL(0:0/16:0/16:0/16:0) => 2-MLCL(16:0/16:0/16:0/0:0)
13. 2-MLCL(16:0/16:0/16:0/0:0) => 2-MLCL(16:0/16:0/16:0/0:0) (the change is not specified)
14. 2-MLCL(16:0/16:0/16:0/0:0) => CL(12:0/14:1(11Z)/14:1(11Z)/20:1(13Z)); enzyme: transacylase Taz1p (CENPK1137D_1833)

References
PMID 8196651, PMID 7961476, PMID 15210723, PMID 7476212, PMID 8789261, PMID 9169874, PMID 11544256, PMID 8196765, PMID 24374639, PMID 7608137, PMID 1332308, PMID 8972579, PMID 8203164